A KEGG organism pathway
Organism: Pseudoalteromonas sp. R3 (Prokaryotes > Bacteria > other Gammaproteobacteria > Pseudoalteromonas)
Projected from a reference pathway through KEGG orthologs, so not all of it need apply to this organism.

## Reaction sequence 1
1. Pyruvate + Thiamin diphosphate => 2-(alpha-Hydroxyethyl)thiamine diphosphate. Pyruvate + Thiamin diphosphate <=> 2-(alpha-Hydroxyethyl)thiamine diphosphate + CO2 (R00014, EC 1.2.4.1). Catalysed by pyruvate dehydrogenase E1 component: aceE (ELR70_21050).
2. 2-(alpha-Hydroxyethyl)thiamine diphosphate + Enzyme N6-(lipoyl)lysine <=> [Dihydrolipoyllysine-residue acetyltransferase] S-acetyldihydrolipoyllysine + Thiamin diphosphate (R03270, EC 1.2.4.1). Catalysed by pyruvate dehydrogenase E1 component: aceE.
3. [Dihydrolipoyllysine-residue acetyltransferase] S-acetyldihydrolipoyllysine <=> Acetyl-CoA + Enzyme N6-(dihydrolipoyl)lysine. Acetyl-CoA + Enzyme N6-(dihydrolipoyl)lysine <=> CoA + [Dihydrolipoyllysine-residue acetyltransferase] S-acetyldihydrolipoyllysine (R02569, EC 2.3.1.12). Catalysed by pyruvate dehydrogenase E2 component (dihydrolipoyllysine-residue acetyltransferase): ELR70_21045.
Alternative to steps 1-3: Pyruvate => Acetyl-CoA. Pyruvate + CoA + NAD+ <=> Acetyl-CoA + CO2 + NADH + H+ (R00209, EC 1.2.1.104). Catalysed by pyruvate dehydrogenase E1 component: aceE; dihydrolipoyl dehydrogenase: ELR70_02550, lpdA (ELR70_21040); pyruvate dehydrogenase E2 component (dihydrolipoyllysine-residue acetyltransferase): ELR70_21045.
4. Enzyme N6-(dihydrolipoyl)lysine <=> Enzyme N6-(lipoyl)lysine. Enzyme N6-(dihydrolipoyl)lysine + NAD+ <=> Enzyme N6-(lipoyl)lysine + NADH + H+ (R07618, EC 1.8.1.4). Catalysed by dihydrolipoyl dehydrogenase: ELR70_02550, lpdA.

## Reaction sequence 2
1. Acetyl-CoA <=> Acetyl phosphate. Acetyl-CoA + Orthophosphate <=> CoA + Acetyl phosphate (R00230, EC 2.3.1.8). Catalysed by phosphate acetyltransferase: ELR70_16515.
2. Acetyl phosphate <=> Acetate. ATP + Acetate <=> ADP + Acetyl phosphate (R00315, EC 2.7.2.1). Catalysed by acetate kinase: ELR70_16510.

## Reaction sequence 3
1. Phosphoenolpyruvate + CO2 => Oxaloacetate. Orthophosphate + Oxaloacetate <=> H2O + Phosphoenolpyruvate + CO2 (R00345, EC 4.1.1.31). Catalysed by phosphoenolpyruvate carboxylase: ELR70_01325.
2. Oxaloacetate <=> (S)-Malate. (S)-Malate + NAD+ <=> Oxaloacetate + NADH + H+ (R00342, EC 1.1.1.37). Catalysed by malate dehydrogenase: ELR70_08590.

## Further reactions
(S)-Malate <=> Pyruvate + CO2. (S)-Malate + NADP+ <=> Pyruvate + CO2 + NADPH + H+ (R00216, EC 1.1.1.40). Catalysed by malate dehydrogenase (oxaloacetate-decarboxylating)(NADP+): ELR70_05860.
Pyruvate <=> Phosphoenolpyruvate. ATP + Pyruvate + H2O <=> AMP + Phosphoenolpyruvate + Orthophosphate (R00199, EC 2.7.9.2). Catalysed by pyruvate, water dikinase: ELR70_02105.
Phosphoenolpyruvate => Pyruvate. ATP + Pyruvate <=> ADP + Phosphoenolpyruvate (R00200, EC 2.7.1.40). Catalysed by pyruvate kinase: pyk (ELR70_15325).
Acetate <=> Acetyl adenylate. ATP + Acetate <=> Diphosphate + Acetyl adenylate (R00316, EC 6.2.1.1). Catalysed by acetyl-CoA synthetase: acs (ELR70_07805).
Acetyl adenylate <=> Acetyl-CoA. Acetyl adenylate + CoA <=> AMP + Acetyl-CoA (R00236, EC 6.2.1.1). Catalysed by acetyl-CoA synthetase: acs.
Acetyl-CoA => Acetoacetyl-CoA. 2 Acetyl-CoA <=> CoA + Acetoacetyl-CoA (R00238, EC 2.3.1.9). Catalysed by acetyl-CoA C-acetyltransferase: ELR70_16300.
Acetyl-CoA => (S)-Malate. (S)-Malate + CoA <=> Acetyl-CoA + H2O + Glyoxylate (R00472, EC 2.3.3.9). Catalysed by malate synthase: ELR70_02185.
(S)-Malate <=> Pyruvate. (S)-Malate + NAD+ <=> Pyruvate + CO2 + NADH + H+ (R00214, EC 1.1.1.38). Catalysed by malate dehydrogenase (oxaloacetate-decarboxylating): ELR70_14600.
Acetyl-CoA => Malonyl-CoA. ATP + Acetyl-CoA + HCO3- <=> ADP + Orthophosphate + Malonyl-CoA (R00742, EC 6.4.1.2). Catalysed by acetyl-CoA carboxylase, biotin carboxylase subunit: accC (ELR70_23065); acetyl-CoA carboxylase carboxyl transferase subunit alpha: accA (ELR70_18370); acetyl-CoA carboxylase carboxyl transferase subunit beta: ELR70_10290; acetyl-CoA carboxylase biotin carboxyl carrier protein: ELR70_23060.
Acetyl-CoA => alpha-Isopropylmalate. alpha-Isopropylmalate + CoA <=> Acetyl-CoA + 3-Methyl-2-oxobutanoic acid + H2O (R01213, EC 2.3.3.13). Catalysed by 2-isopropylmalate synthase: ELR70_23495.
(R)-Lactate <=> Pyruvate. (R)-Lactate + NAD+ <=> Pyruvate + NADH + H+ (R00704, EC 1.1.1.28). Catalysed by D-lactate dehydrogenase: ELR70_16435.
Phosphoenolpyruvate => Pyruvate. Nucleoside triphosphate + Pyruvate <=> NDP + Phosphoenolpyruvate (R02320, EC 2.7.1.40). Catalysed by pyruvate kinase: pyk.
Oxaloacetate => Pyruvate. Oxaloacetate + 2 Sodium cation <=> Pyruvate + CO2 + 2 Sodium cation (R12212, EC 7.2.4.2). Catalysed by oxaloacetate decarboxylase (Na+ extruding) subunit alpha: oadA (ELR70_20190); oxaloacetate decarboxylase (Na+ extruding) subunit gamma: ELR70_20195; carboxybiotin decarboxylase: ELR70_20185.
(S)-Malate <=> Fumarate. (S)-Malate <=> Fumarate + H2O (R01082, EC 4.2.1.2). Catalysed by fumarate hydratase, class I: ELR70_16895; fumarate hydratase, class II: ELR70_05135.
Ethanol <=> Acetaldehyde. Ethanol + NAD+ <=> Acetaldehyde + NADH + H+ (R00754, EC 1.1.1.1). Catalysed by alcohol dehydrogenase: ELR70_18195; S-(hydroxymethyl)glutathione dehydrogenase / alcohol dehydrogenase: ELR70_12810; alcohol dehydrogenase, propanol-preferring: adhP (ELR70_00865).
(R)-S-Lactoylglutathione => (R)-Lactate. (R)-S-Lactoylglutathione + H2O <=> Glutathione + (R)-Lactate (R01736, EC 3.1.2.6). Catalysed by hydroxyacylglutathione hydrolase: ELR70_15465, gloB (ELR70_19860).
(R)-S-Lactoylglutathione <=> Methylglyoxal. (R)-S-Lactoylglutathione <=> Glutathione + Methylglyoxal (R02530, EC 4.4.1.5). Catalysed by lactoylglutathione lyase: ELR70_13895, ELR70_22120.

## Other genes on the map
ELR70_11125: glyoxylate/hydroxypyruvate reductase

The pathway described above: Pyruvate metabolism - Pseudoalteromonas sp. R3
KEGG pathway psrr00620
Class: Metabolism > Carbohydrate metabolism

## Modules complete in this genome
Phosphate acetyltransferase-acetate kinase pathway, acetyl-CoA => acetate (M00579)
CAM (Crassulacean acid metabolism), dark (M00168)
Pyruvate oxidation, pyruvate => acetyl-CoA (M00307)
